Salmonella_4 (cgj-tang/MAMBO_MCMC_run): Starch and sucrose metabolism
Organism: an organism or community that the file does not name
11 reactions and 10 genes.
The model file names no subsystems; reactions are grouped by the subsystem or pathway that their identifiers have in BiGG, VMH, KEGG or MetaCyc, so a group may be only a fragment of its pathway.

- Maltose + Amylotriose ⇌ D-Glucose + Maltotetraose in the cytosol_0. Amylomaltase (maltotriose) (EC 2.4.1.25, 2.4.1.8, 3.2.1.20), encoded by kb|g.1630.peg.455.
- H2O + TRHL ⇌ 2 D-Glucose in the cytosol_0. alpha,alpha-Trehalose glucohydrolase (EC 3.2.1.28), encoded by (kb|g.1630.peg.782) or (kb|g.1630.peg.4388).
- H2O + Trehalose 6-phosphate ⇌ D-Glucose + D-glucose-6-phosphate in the cytosol_0. alpha,alpha-Trehalose-6-phosphate phosphoglucohydrolase (EC 3.2.1.122, 3.2.1.93), encoded by kb|g.1630.peg.1110.
- Maltose + Maltotetraose ⇌ D-Glucose + Maltopentaose in the cytosol_0. Amylomaltase (maltotetraose) (EC 2.4.1.25, 2.4.1.8, 3.2.1.20), encoded by kb|g.1630.peg.455.
- Maltose + Maltopentaose ⇌ D-Glucose + Maltohexaose in the cytosol_0. Amylomaltase (maltopentaose) (EC 2.4.1.25, 2.4.1.8, 3.2.1.20), encoded by kb|g.1630.peg.455.
- H2O + CELB → 2 D-Glucose in the cytosol_0. 1,4-beta-D-Glucan glucohydrolase (EC 3.2.1.21, 3.2.1.74), encoded by kb|g.1630.peg.4135.
- H2O + CELB → 2 beta-D-Glucose in the cytosol_0. beta-D-Glucoside glucohydrolase (EC 3.2.1.21), encoded by (kb|g.1630.peg.4135) or (kb|g.1630.peg.3257).
- CTP + Glucose-1-phosphate ⇌ PPi + CDP-glucose in the cytosol_0. CTP:D-glucose-1-phosphate cytidylyltransferase (EC 2.7.7.33), encoded by kb|g.1630.peg.752.
- ATP + Glucose-1-phosphate ⇌ PPi + ADPglucose in the cytosol_0. ATP:alpha-D-glucose-1-phosphate adenyltransferase (EC 2.7.7.27), encoded by (kb|g.1630.peg.824) and unknown gene.
- H2O + Trehalose 6-phosphate → Phosphate + H+ + TRHL in the cytosol_0. Trehalose-6-phosphate phosphohydrolase (EC 3.1.3.12), encoded by kb|g.1630.peg.2503.
- H2O + Maltose → 2 D-Glucose in the cytosol_0. alpha-D-Glucoside glucohydrolase (EC 3.2.1.20), encoded by kb|g.1630.peg.328.

Genes: kb|g.1630.peg.455, kb|g.1630.peg.4135, kb|g.1630.peg.3257, kb|g.1630.peg.782, kb|g.1630.peg.4388, kb|g.1630.peg.1110, kb|g.1630.peg.752, kb|g.1630.peg.824, kb|g.1630.peg.2503, kb|g.1630.peg.328